Nicotinate and nicotinamide metabolism in Anaeromyxobacter sp. (strain K)
Subsystem of Path2Models BMID000000141492, a genome-scale metabolic model of Anaeromyxobacter sp. (strain K). It holds 22 reactions and 31 genes.
The model assigns no subsystems; reactions are grouped by the KEGG pathway of their KEGG reaction, so a group may be only a fragment of its pathway. Arrows are two-way because the pipeline did not curate directions.

- H(+) + hydrogen peroxide + Iminoaspartate ⇌ dioxygen + L-aspartate(1-) in the intracellular. L-aspartate:oxygen oxidoreductase (EC 1.4.3.16), encoded by AnaeK_3632 or MetaCyc_GHB0_3684_MONOMER. KEGG R00481.
- H(+) + H(+) + Iminoaspartate + NADPH ⇌ L-aspartate(1-) + NADP(+) in the intracellular. L-aspartate:NADP+ oxidoreductase (deaminating) (EC 1.4.1.21), encoded by AnaeK_3632. KEGG R07407.
- H(+) + H(+) + NADH(2-) + Iminoaspartate ⇌ L-aspartate(1-) + NAD(+) in the intracellular. L-aspartate:NAD+ oxidoreductase (deaminating) (EC 1.4.1.21), encoded by AnaeK_3632. KEGG R07410.
- H2O + ATP + deamido-NAD(2-) + L-glutamine zwitterion ⇌ H(+) + diphosphate(3-) + AMP + NAD(+) + L-glutamate in the intracellular. Deamido-NAD+:L-glutamine amido-ligase (AMP-forming) (EC 6.3.1.5, 6.3.5.1), encoded by AnaeK_0296 or AnaeK_2865 or MetaCyc_GHB0_298_MONOMER. KEGG R00257.
- H(+) + diphosphate(3-) + AMP + NAD(+) ⇌ NH4(+) + ATP + deamido-NAD(2-) in the intracellular. deamido-NAD+:ammonia ligase (AMP-forming) (EC 6.3.1.5, 6.3.5.1), encoded by AnaeK_2865 or AnaeK_0296 or MetaCyc_GHB0_2907_MONOMER. KEGG R00189.
- H(+) + nicotinate beta-D-ribonucleotide + ATP ⇌ diphosphate(3-) + deamido-NAD(2-) in the intracellular. ATP:nicotinamide-nucleotide adenylyltransferase (EC 2.7.7.1, 2.7.7.18), encoded by AnaeK_1454 or MetaCyc_GHB0_1472_MONOMER. KEGG R03005.
- 2 H(+) + 5-phosphoribosyl diphosphate + quinolinate(2-) ⇌ diphosphate(3-) + CO(2) + nicotinate beta-D-ribonucleotide in the intracellular. Nicotinate-nucleotide:pyrophosphate phosphoribosyltransferase (carboxylating) (EC 2.4.2.19), encoded by AnaeK_1475 or MetaCyc_GHB0_1493_MONOMER. KEGG R03348.
- nicotinate beta-D-ribonucleotide + H2O ⇌ beta-D-ribosylnicotinate + phosphate in the intracellular. Nicotinate D-ribonucleotide phosphohydrolase (EC 3.1.3.5), encoded by AnaeK_0800. KEGG R03346.
- H(+) + nicotinate + alpha-D-ribose 1-phosphate(2-) ⇌ beta-D-ribosylnicotinate + phosphate in the intracellular. Nicotinate D-ribonucleoside:orthophosphate ribosyltransferase (EC 2.4.2.1), encoded by AnaeK_0652. KEGG R02295.
- H(+) + nicotinate + 5-phosphoribosyl diphosphate ⇌ diphosphate(3-) + nicotinate beta-D-ribonucleotide in the intracellular. Nicotinate D-ribonucleotide:diphosphate phosphoribosyltransferase (EC 2.4.2.11), encoded by AnaeK_3722 or MetaCyc_GHB0_3778_MONOMER. KEGG R01724.
- H2O + beta-nicotinamide D-ribonucleotide ⇌ NH4(+) + nicotinate beta-D-ribonucleotide in the intracellular. Nicotinamide-D-ribonucleotide amidohydrolase (EC 3.5.1.42), encoded by MetaCyc_GHB0_3736_MONOMER. KEGG R02322.
- H2O + nicotinamide ⇌ NH4(+) + nicotinate in the intracellular. Nicotinamide amidohydrolase (EC 3.5.1.19), encoded by AnaeK_2542 or MetaCyc_GHB0_4095_MONOMER or MetaCyc_GHB0_2574_MONOMER. KEGG R01268.
- H(+) + ATP + beta-nicotinamide D-ribonucleotide ⇌ diphosphate(3-) + NAD(+) in the intracellular. ATP:nicotinamide-nucleotide adenylyltransferase (EC 2.7.7.1, 2.7.7.18), encoded by AnaeK_1454. KEGG R00137.
- H(+) + NADP(+) + ADP ⇌ ATP + NAD(+) in the intracellular. ATP:NAD+ 2'-phosphotransferase (EC 2.7.1.23), encoded by AnaeK_0768 or AnaeK_3104 or AnaeK_3105 or AnaeK_3106 or AnaeK_3894 or MetaCyc_GHB0_774_MONOMER. KEGG R00104.
- NADPH + NAD(+) ⇌ NADH(2-) + NADP(+) in the intracellular. NADPH:NAD+ oxidoreductase (EC 1.6.1.1, 1.6.1.2), encoded by AnaeK_3894 or AnaeK_3104 or AnaeK_3105 or AnaeK_3106 or AnaeK_0768 or MetaCyc_GHB0_3147_MONOMER or MetaCyc_GHB0_3149_MONOMER or MetaCyc_GHB0_3950_MONOMER. KEGG R00112.
- H2O + NADP(+) ⇌ NAD(+) + phosphate in the intracellular. NADP+ 2'-phosphohydrolase (EC 3.1.3.-), no gene assigned. KEGG R00118.
- H2O + NAD(+) ⇌ 2 H(+) + AMP + beta-nicotinamide D-ribonucleotide in the intracellular. NAD+ phosphohydrolase (EC 3.6.1.22, 3.6.1.9, 6.5.1.2), no gene assigned. KEGG R00103.
- H2O + beta-nicotinamide D-ribonucleotide ⇌ beta-nicotinamide D-riboside + phosphate in the intracellular. Nicotinamide ribonucleotide phosphohydrolase (EC 3.1.3.5), encoded by AnaeK_0800 or MetaCyc_GHB0_806_MONOMER or MetaCyc_GHB0_2011_MONOMER. KEGG R02323.
- H(+) + nicotinamide + alpha-D-ribose 1-phosphate(2-) ⇌ beta-nicotinamide D-riboside + phosphate in the intracellular. N-Ribosylnicotinamide:orthophosphate ribosyltransferase (EC 2.4.2.1), encoded by AnaeK_0652. KEGG R02294.
- H2O + beta-nicotinamide D-ribonucleotide ⇌ H(+) + nicotinamide + D-ribose 5-phosphate in the intracellular. Nicotinamide D-ribonucleotide phosphoribohydrolase (EC 3.2.2.14), no gene assigned. KEGG R01270.
- H2O + NAD(+) ⇌ H(+) + nicotinamide + ADP-D-ribose in the intracellular. NAD nucleosidase, mitochondrial (EC 3.2.2.5, 3.2.2.6, 3.5.1.-), no gene assigned. KEGG R00102.
- Iminoaspartate + glycerone phosphate ⇌ 2 H2O + quinolinate(2-) + phosphate in the intracellular. glycerone phosphate:iminosuccinate alkyltransferase (cyclizing) (EC 2.5.1.72), encoded by AnaeK_3427 or MetaCyc_GHB0_3472_MONOMER. KEGG R04292.